Fatty acid biosynthesis in an organism or community that the file does not name
Subsystem of Erysipelatoclostridium_2 (cgj-tang/MAMBO_MCMC_run), a genome-scale metabolic model of an organism or community that the file does not name. It holds 24 reactions and 7 genes.
The model file names no subsystems; reactions are grouped by the subsystem or pathway that their identifiers have in BiGG, VMH, KEGG or MetaCyc, so a group may be only a fragment of its pathway.

1. (3R)-3-Hydroxybutanoyl-[acyl-carrier-protein] hydro-lyase (rxn05330_c0), EC 2.3.1.85, 2.3.1.86, 4.2.1.58
   D-3-Hydroxyhexanoyl-[acp] <-> H2O + (2E)-Hexenoyl-[acp]  (cytosol_0)
   Genes: kb|g.1526.peg.1945

2. (3R)-3-Hydroxyoctanoyl-[acyl-carrier-protein]:NADP+ oxidoreductase (rxn05341_c0), EC 1.1.1.100, 2.3.1.85, 2.3.1.86
   NADP + (R)-3-Hydroxyoctanoyl-[acyl-carrier protein] <-> NADPH + H+ + 3-oxooctanoyl-acp  (cytosol_0)
   Genes: (kb|g.1526.peg.641) or (kb|g.1526.peg.2235) or (kb|g.1526.peg.1614)

3. (3R)-3-Hydroxypalmitoyl-[acyl-carrier-protein] hydro-lyase (rxn05335_c0), EC 2.3.1.85, 2.3.1.86, 4.2.1.59
   HMA <-> H2O + (2E)-Tetradecenoyl-[acp]  (cytosol_0)
   Genes: kb|g.1526.peg.1945

4. (3R)-3-Hydroxybutanoyl-[acyl-carrier-protein] hydro-lyase (rxn05334_c0), EC 2.3.1.85, 2.3.1.86, 4.2.1.58
   (R)-3-Hydroxyoctanoyl-[acyl-carrier protein] <-> H2O + (2E)-Octenoyl-[acp]  (cytosol_0)
   Genes: kb|g.1526.peg.1945

5. (3R)-3-Hydroxytetradecanoyl-[acyl-carrier-protein]:NADP+ (rxn05342_c0), EC 1.1.1.100, 2.3.1.85, 2.3.1.86
   NADP + HMA <-> NADPH + H+ + 3-oxotetradecanoyl-acp  (cytosol_0)
   Genes: (kb|g.1526.peg.641) or (kb|g.1526.peg.2235) or (kb|g.1526.peg.1614)

6. hexadecanoyl-ACP:[acyl-carrier-protein] transferase (rxn05458_c0)
   CoA + hexadecanoyl-acp <-> Palmitoyl-CoA + ACP  (cytosol_0)
   Genes: kb|g.1526.peg.1688

7. malonyl-ACP:[acyl-carrier-protein] transferase (rxn05465_c0), EC 2.3.1.39, 2.3.1.85, 2.3.1.86
   Malonyl-CoA + ACP <-> CoA + Malonyl-acyl-carrierprotein-  (cytosol_0)
   Genes: kb|g.1526.peg.1688

8. butyryl-[acyl-carrier protein]:malonyl-[acyl-carrier-protein] (rxn05346_c0), EC 2.3.1.179, 2.3.1.180, 2.3.1.41
   H+ + Butyryl-ACP + Malonyl-acyl-carrierprotein- -> CO2 + 3-Oxohexanoyl-[acp] + ACP  (cytosol_0)
   Genes: (kb|g.1526.peg.1907) and (kb|g.1526.peg.1587)

9. (3R)-3-Hydroxyhexanoyl-[acyl-carrier-protein]:NADP+ oxidoreductase (rxn05337_c0), EC 1.1.1.100, 2.3.1.85, 2.3.1.86
   NADP + D-3-Hydroxyhexanoyl-[acp] <-> NADPH + H+ + 3-Oxohexanoyl-[acp]  (cytosol_0)
   Genes: (kb|g.1526.peg.641) or (kb|g.1526.peg.2235) or (kb|g.1526.peg.1614)

10. acetyl-CoA:[acyl-carrier-protein] S-acetyltransferase (rxn05349_c0), EC 2.3.1.179, 2.3.1.180, 2.3.1.38
   Acetyl-CoA + ACP <-> CoA + Acetyl-ACP  (cytosol_0)
   Genes: (kb|g.1526.peg.1907) and (kb|g.1526.peg.1587)

11. Acyl-[acyl-carrier-protein]:malonyl-[acyl-carrier-protein] (rxn05347_c0), EC 2.3.1.179, 2.3.1.180, 2.3.1.41
   H+ + Malonyl-acyl-carrierprotein- + Acetyl-ACP -> CO2 + Acetoacetyl-ACP + ACP  (cytosol_0)
   Genes: (kb|g.1526.peg.1907) and (kb|g.1526.peg.1587)

12. (3R)-3-Hydroxybutanoyl-[acyl-carrier protein]:NADP+ oxidoreductase (rxn05339_c0), EC 1.1.1.100, 2.3.1.85, 2.3.1.86
   NADP + (R)-3-Hydroxybutanoyl-[acyl-carrier protein] <-> NADPH + H+ + Acetoacetyl-ACP  (cytosol_0)
   Genes: (kb|g.1526.peg.641) or (kb|g.1526.peg.2235) or (kb|g.1526.peg.1614)

13. hexanoyl-[acyl-carrier protein]:malonyl-[acyl-carrier-protein] (rxn05350_c0), EC 2.3.1.179, 2.3.1.180, 2.3.1.41
   H+ + Hexanoyl-ACP + Malonyl-acyl-carrierprotein- -> CO2 + 3-oxooctanoyl-acp + ACP  (cytosol_0)
   Genes: (kb|g.1526.peg.1907) and (kb|g.1526.peg.1587)

14. dodecanoyl-[acyl-carrier-protein]:malonyl-[acyl-carrier-protein] (rxn05345_c0), EC 2.3.1.179, 2.3.1.180, 2.3.1.41
   H+ + Dodecanoyl-ACP + Malonyl-acyl-carrierprotein- -> CO2 + 3-oxotetradecanoyl-acp + ACP  (cytosol_0)
   Genes: (kb|g.1526.peg.1907) and (kb|g.1526.peg.1587)

15. Decanoyl-[acyl-carrier protein]:malonyl-[acyl-carrier-protein] (rxn05348_c0), EC 2.3.1.179, 2.3.1.180, 2.3.1.41
   H+ + Decanoyl-ACP + Malonyl-acyl-carrierprotein- -> CO2 + 3-oxododecanoyl-acp + ACP  (cytosol_0)
   Genes: (kb|g.1526.peg.1907) and (kb|g.1526.peg.1587)

16. (3R)-3-Hydroxydodecanoyl-[acyl-carrier-protein]:NADP+ oxidoreductase (rxn05340_c0), EC 1.1.1.100, 2.3.1.85, 2.3.1.86
   NADP + D-3-Hydroxydodecanoyl-[acp] <-> NADPH + H+ + 3-oxododecanoyl-acp  (cytosol_0)
   Genes: (kb|g.1526.peg.641) or (kb|g.1526.peg.2235) or (kb|g.1526.peg.1614)

17. Tetradecanoyl-[acyl-carrier protein]:malonyl-[acyl-carrier-protein] (rxn05344_c0), EC 2.3.1.179, 2.3.1.180, 2.3.1.41
   H+ + Myristoyl-ACP + Malonyl-acyl-carrierprotein- -> CO2 + 3-oxohexadecanoyl-acp + ACP  (cytosol_0)
   Genes: (kb|g.1526.peg.1907) and (kb|g.1526.peg.1587)

18. (3R)-3-Hydroxypalmitoyl-[acyl-carrier-protein]:NADP+ oxidoreductase (rxn05336_c0), EC 1.1.1.100, 2.3.1.85, 2.3.1.86
   NADP + R-3-hydroxypalmitoyl-acyl-carrierprotein- <-> NADPH + H+ + 3-oxohexadecanoyl-acp  (cytosol_0)
   Genes: (kb|g.1526.peg.641) or (kb|g.1526.peg.2235) or (kb|g.1526.peg.1614)

19. Octanoyl-[acyl-carrier protein]:malonyl-[acyl-carrier-protein] (rxn05343_c0), EC 2.3.1.179, 2.3.1.180, 2.3.1.41
   H+ + Octanoyl-ACP + Malonyl-acyl-carrierprotein- -> CO2 + 3-oxodecanoyl-acp + ACP  (cytosol_0)
   Genes: (kb|g.1526.peg.1907) and (kb|g.1526.peg.1587)

20. (3R)-3-Hydroxydecanoyl-[acyl-carrier-protein]:NADP+ oxidoreductase (rxn05338_c0), EC 1.1.1.100, 2.3.1.85, 2.3.1.86
   NADP + (R)-3-Hydroxydecanoyl-[acyl-carrier protein] <-> NADPH + H+ + 3-oxodecanoyl-acp  (cytosol_0)
   Genes: (kb|g.1526.peg.641) or (kb|g.1526.peg.2235) or (kb|g.1526.peg.1614)

21. (3R)-3-Hydroxybutanoyl-[acyl-carrier-protein] hydro-lyase (rxn05329_c0), EC 4.2.1.58
   (R)-3-Hydroxybutanoyl-[acyl-carrier protein] <-> H2O + But-2-enoyl-[acyl-carrier protein]  (cytosol_0)
   Genes: kb|g.1526.peg.1945

22. (3R)-3-Hydroxybutanoyl-[acyl-carrier-protein] hydro-lyase (rxn05333_c0), EC 2.3.1.85, 2.3.1.86, 4.2.1.58
   (R)-3-Hydroxydecanoyl-[acyl-carrier protein] <-> H2O + (2E)-Decenoyl-[acp]  (cytosol_0)
   Genes: kb|g.1526.peg.1945

23. (3R)-3-Hydroxypalmitoyl-[acyl-carrier-protein] hydro-lyase (rxn05332_c0), EC 2.3.1.85, 2.3.1.86, 4.2.1.61
   R-3-hydroxypalmitoyl-acyl-carrierprotein- <-> H2O + (2E)-Hexadecenoyl-[acp]  (cytosol_0)
   Genes: kb|g.1526.peg.1945

24. (3R)-3-Hydroxybutanoyl-[acyl-carrier-protein] hydro-lyase (rxn05331_c0), EC 2.3.1.85, 2.3.1.86, 4.2.1.58
   D-3-Hydroxydodecanoyl-[acp] <-> H2O + (2E)-Dodecenoyl-[acp]  (cytosol_0)
   Genes: kb|g.1526.peg.1945